Pathway: Fatty acid degradation - Taylorella equigenitalis ATCC 35865
KEGG pathway tea00071
Organism: Taylorella equigenitalis ATCC 35865 (Prokaryotes > Bacteria > Betaproteobacteria > Taylorella)
Projected from a reference pathway through KEGG orthologs, so not all of it need apply to this organism.
Class: Metabolism > Lipid metabolism

Reactions
- Palmitoyl-CoA => trans-Hexadec-2-enoyl-CoA. Palmitoyl-CoA + FAD <=> trans-Hexadec-2-enoyl-CoA + FADH2 (R01279, EC 1.3.8.7). Catalysed by acyl-CoA dehydrogenase: acd12 (KUI_1575).
- Tetradecanoyl-CoA => trans-Tetradec-2-enoyl-CoA. Tetradecanoyl-CoA + FAD <=> trans-Tetradec-2-enoyl-CoA + FADH2 (R03990, EC 1.3.8.7). Catalysed by acyl-CoA dehydrogenase: acd12.
- Lauroyl-CoA => 2-trans-Dodecenoyl-CoA. Lauroyl-CoA + FAD <=> 2-trans-Dodecenoyl-CoA + FADH2 (R03857, EC 1.3.8.7). Catalysed by acyl-CoA dehydrogenase: acd12.
- Decanoyl-CoA => trans-Dec-2-enoyl-CoA. Decanoyl-CoA + FAD <=> trans-Dec-2-enoyl-CoA + FADH2 (R04754, EC 1.3.8.7). Catalysed by acyl-CoA dehydrogenase: acd12.
- Octanoyl-CoA => trans-Oct-2-enoyl-CoA. Octanoyl-CoA + FAD <=> trans-Oct-2-enoyl-CoA + FADH2 (R03777, EC 1.3.8.7). Catalysed by acyl-CoA dehydrogenase: acd12.
- Hexanoyl-CoA => trans-Hex-2-enoyl-CoA. Hexanoyl-CoA + FAD <=> trans-Hex-2-enoyl-CoA + FADH2 (R04751, EC 1.3.8.7). Catalysed by acyl-CoA dehydrogenase: acd12.
- Butanoyl-CoA => Crotonoyl-CoA. Butanoyl-CoA + FAD <=> FADH2 + Crotonoyl-CoA (R01175, EC 1.3.8.7). Catalysed by acyl-CoA dehydrogenase: acd12.
